A KEGG organism pathway
Organism: Bifidobacterium adolescentis BBMN23 (Prokaryotes > Bacteria > Actinomycetota > Bifidobacterium)
Projected from a reference pathway through KEGG orthologs, so not all of it need apply to this organism.
Only part of this genome's gene assignments is listed here.

## Reactions
  L-Glutamate => gamma-L-Glutamyl-L-cysteine. ATP + L-Glutamate + L-Cysteine <=> ADP + Orthophosphate + gamma-L-Glutamyl-L-cysteine (R00894, EC 6.3.2.2). Catalysed by glutamate---cysteine ligase: BBMN23_1386.
  5-Oxoproline => L-Glutamate. ATP + 5-Oxoproline + 2 H2O <=> ADP + Orthophosphate + L-Glutamate (R00251, EC 3.5.2.9). Catalysed by 5-oxoprolinase (ATP-hydrolysing) subunit A: BBMN23_0071.
  Cys-Gly => Glycine + L-Cysteine. Cys-Gly + H2O <=> L-Cysteine + Glycine (R00899, EC 3.4.11.2). Catalysed by aminopeptidase N: BBMN23_1415.
  R-S-Cysteinylglycine => S-Substituted L-cysteine + Glycine. R-S-Cysteinylglycine + H2O <=> S-Substituted L-cysteine + Glycine (R04951, EC 3.4.11.2). Catalysed by aminopeptidase N: BBMN23_1415.
  NADP+ => NADPH. Isocitrate + NADP+ <=> 2-Oxoglutarate + CO2 + NADPH + H+ (R00267, EC 1.1.1.42). Catalysed by isocitrate dehydrogenase: BBMN23_0903.
  NADP+ => NADPH. 6-Phospho-D-gluconate + NADP+ <=> D-Ribulose 5-phosphate + CO2 + NADPH + H+ (R01528, EC 1.1.1.44). Catalysed by 6-phosphogluconate dehydrogenase: BBMN23_0221, BBMN23_0690.
  NADP+ => NADPH. beta-D-Glucose 6-phosphate + NADP+ <=> D-Glucono-1,5-lactone 6-phosphate + NADPH + H+ (R02736, EC 1.1.1.363, 1.1.1.49). Catalysed by glucose-6-phosphate 1-dehydrogenase: BBMN23_0693.

Name of this pathway: Glutathione metabolism - Bifidobacterium adolescentis BBMN23
KEGG pathway bado00480
Class: Metabolism > Metabolism of other amino acids
